Path2Models BMID000000141199: Lysine biosynthesis
Organism: Desulfurivibrio alkaliphilus (strain DSM 19089 / UNIQEM U267 / AHT2)
18 reactions and 25 genes.
The model assigns no subsystems; reactions are grouped by the KEGG pathway of their KEGG reaction, so a group may be only a fragment of its pathway. Arrows are two-way because the pipeline did not curate directions.

1. ATP:L-aspartate 4-phosphotransferase (MNXR861_i), EC 2.7.2.4
   ATP + L-aspartate(1-) ⇌ 4-phosphonato-L-aspartic acid(2-) + ADP  (intracellular)
   Genes: DaAHT2_0808 or MetaCyc_GHTX_825_MONOMER

2. L-Aspartate-4-semialdehyde:NADP+ oxidoreductase (phosphorylating) (MNXR832_i), EC 1.2.1.11
   H(+) + 4-phosphonato-L-aspartic acid(2-) + NADPH ⇌ L-aspartate 4-semialdehyde + NADP(+) + phosphate  (intracellular)
   Genes: DaAHT2_0544 or MetaCyc_GHTX_559_MONOMER

3. L-Homoserine:NAD+ oxidoreductase (MNXR3044_i), EC 1.1.1.3
   H(+) + NADH(2-) + L-aspartate 4-semialdehyde ⇌ L-homoserine zwitterion + NAD(+)  (intracellular)
   Genes: DaAHT2_0885

4. L-homoserine:NADP+ oxidoreductase (MNXR3045_i), EC 1.1.1.3
   H(+) + L-aspartate 4-semialdehyde + NADPH ⇌ L-homoserine zwitterion + NADP(+)  (intracellular)
   Genes: DaAHT2_0885 or MetaCyc_GHTX_903_MONOMER

5. 2,3,4,5-Tetrahydrodipicolinate:NADP+ oxidoreductase (MNXR1556_i), EC 1.3.1.26
   H(+) + NADPH + (S)-2,3-dihydrodipicolinate ⇌ (S)-2,3,4,5-tetrahydrodipicolinate(2-) + NADP(+)  (intracellular)
   Genes: DaAHT2_2218

6. LL-2,6-diaminoheptanedioate:2-oxoglutarate aminotransferase (MNXR33992_i), EC 2.6.1.83
   H(+) + H2O + (S)-2,3,4,5-tetrahydrodipicolinate(2-) + L-glutamate ⇌ 2-oxoglutarate + (2S,6S)-2,6-diaminopimelic acid dizwitterion  (intracellular)
   Genes: DaAHT2_2137 or MetaCyc_GHTX_2182_MONOMER

7. LL-2,6-Diaminoheptanedioate 2-epimerase (MNXR1432_i), EC 5.1.1.7
   (2S,6S)-2,6-diaminopimelic acid dizwitterion ⇌ meso-2,6-diaminopimelic acid dizwitterion  (intracellular)
   Genes: DaAHT2_2216 or MetaCyc_GHTX_2264_MONOMER

8. meso-2,6-diaminoheptanedioate carboxy-lyase (L-lysine-forming) (MNXR1430_i), EC 4.1.1.20
   H(+) + meso-2,6-diaminopimelic acid dizwitterion ⇌ CO(2) + L-lysinium(1+)  (intracellular)
   Genes: DaAHT2_2215 or MetaCyc_GHTX_2263_MONOMER

9. N6-(L-1,3-Dicarboxypropyl)-L-lysine:NAD+ oxidoreductase (L-lysine-forming) (MNXR4761_i), EC 1.5.1.7
   H2O + L-saccharopine + NAD(+) ⇌ H(+) + NADH(2-) + 2-oxoglutarate + L-lysinium(1+)  (intracellular)
   Genes: DaAHT2_0112

10. N-Succinyl-L-2,6-diaminoheptanedioate:2-oxoglutarate amino-transferase (MNXR32377_i), EC 2.6.1.17
   L-2-succinylamino-6-oxoheptanedioate(3-) + L-glutamate ⇌ N-(3-carboxylatopropionyl)-LL-2,6-diaminopimelate(2-) + 2-oxoglutarate  (intracellular)
   Genes: DaAHT2_2210

11. acetyl-CoA:2-oxoglutarate C-acetyltransferase (thioester-hydrolysing, carboxymethyl forming) (MNXR2925_i), EC 2.3.3.14, 4.1.3.21
   H2O + 2-oxoglutarate + acetyl-CoA(4-) ⇌ H(+) + (2R)-homocitrate + CoA  (intracellular)
   Genes: DaAHT2_2478 or MetaCyc_GHTX_824_MONOMER

12. 2-Hydroxybutane-1,2,4-tricarboxylate hydro-lyase (MNXR3441_i), EC 4.2.1.114, 4.2.1.36, 4.2.1.79
   H2O + but-1-ene-1,2,4-tricarboxylate ⇌ (2R)-homocitrate  (intracellular)
   Genes: DaAHT2_1713

13. 2,3,4,5-Tetrahydrodipicolinate:NAD+ oxidoreductase (MNXR15595_i), EC 1.3.1.26
   H(+) + NADH(2-) + (S)-2,3-dihydrodipicolinate ⇌ (S)-2,3,4,5-tetrahydrodipicolinate(2-) + NAD(+)  (intracellular)
   Genes: DaAHT2_2218

14. R04336 (MNXR15641_i), EC 3.5.99.-
   H(+) + H2O + (S)-2,3,4,5-tetrahydrodipicolinate(2-) ⇌ (S)-2-amino-6-oxopimelate  (intracellular)

15. UDP-N-acetylmuramoyl-L-alanyl-D-glutamate:(L)-meso-2,6-diaminoheptanedioate gamma-ligase (ADP-forming) (MNXR5186_i), EC 6.3.2.13
   H(+) + UDP-N-acetylmuramoyl-L-alanyl-D-gamma-glutamyl-meso-2,6-diaminoheptanedioate(4-) + ADP + phosphate ⇌ ATP + meso-2,6-diaminopimelic acid dizwitterion + UDP-N-acetylmuramoyl-L-alanyl-D-glutamate(4-)  (intracellular)
   Genes: DaAHT2_1485 or MetaCyc_GHTX_1525_MONOMER

16. L-aspartate-4-semialdehyde hydro-lyase [adding pyruvate and cyclizing; (2S,4S)-4-hydroxy-2,3,4,5-tetrahydrodipicolinate-forming] (MNXR61396_i), EC 4.3.3.-, 4.3.3.7
   pyruvate + L-aspartate 4-semialdehyde ⇌ H(+) + H2O + (4S)-4-hydroxy-2,3,4,5-tetrahydro-(2S)-dipicolinate  (intracellular)
   Genes: DaAHT2_2217 or MetaCyc_GHTX_2265_MONOMER

17. UDP-N-acetylmuramoyl-L-alanyl-D-glutamyl-meso-2,6-diaminoheptanedioate:D-alanyl-D-alanine ligase(ADP-forming) (MNXR5251_i), EC 6.3.2.10, 6.3.2.15
   H(+) + UDP-N-acetylmuramoyl-L-alanyl-D-glutamyl-6-carboxy-L-lysyl-D-alanyl-D-alanine + ADP + phosphate ⇌ UDP-N-acetylmuramoyl-L-alanyl-D-gamma-glutamyl-meso-2,6-diaminoheptanedioate(4-) + ATP + D-alanyl-D-alanine  (intracellular)
   Genes: DaAHT2_1484 or MetaCyc_GHTX_1524_MONOMER

18. Homoisocitrate hydro-lyase (MNXR2911_i), EC 4.2.1.114, 4.2.1.36
   H2O + but-1-ene-1,2,4-tricarboxylate ⇌ (1R,2S)-homoisocitrate  (intracellular)
   Genes: MetaCyc_GHTX_544_MONOMER

Genes: DaAHT2_0808, MetaCyc_GHTX_825_MONOMER, DaAHT2_0544, MetaCyc_GHTX_559_MONOMER, DaAHT2_0885, MetaCyc_GHTX_903_MONOMER, DaAHT2_2137, MetaCyc_GHTX_2182_MONOMER, DaAHT2_1484, MetaCyc_GHTX_1524_MONOMER, DaAHT2_2217, MetaCyc_GHTX_2265_MONOMER, DaAHT2_2218, DaAHT2_2210, DaAHT2_2216, MetaCyc_GHTX_2264_MONOMER, DaAHT2_2215, MetaCyc_GHTX_2263_MONOMER, DaAHT2_0112, DaAHT2_2478, MetaCyc_GHTX_824_MONOMER, DaAHT2_1485, MetaCyc_GHTX_1525_MONOMER, DaAHT2_1713, MetaCyc_GHTX_544_MONOMER